One subsystem of Recon205_20150128 (opencobra/cobratoolbox), a genome-scale metabolic model of Homo sapiens: 88 reactions and 74 genes.

1. alcohol dehydrogenase (methanol), EC 1.1.1.1
   NAD+ + methanol ⇌ H+ + NADH + formaldehyde  (cytosol)
   Genes: (ADH1A) or (ADH7) or (ADH6) or (ADH1B and ADH1A) or (ADH1B and ADH1C) or (ADH5) or (ADH4) or (ADH1C and ADH1A) or (ADH1B) or (ADHFE1) or (PTGR3) or (ADH1C) or (PTGR3)
   Evidence: PMID 11128434, 11762128, 12592711, 9806434

2. catalase A, peroxisomal, EC 1.11.1.6
   2 Hydrogen peroxide → O2 + 2 H2O  (peroxisome)
   Genes: CAT
   Evidence: PMID 18634816, 18634817

3. decaprenyl synthase, EC 2.5.1.91
   7 Isopentenyl diphosphate + Farnesyl diphosphate → 7 Diphosphate + all trans Decaprenyl diphosphate  (cytosol)
   Evidence: PMID 16262699, 10586494
   Note: by analogy to other dimethyl transferase rxns. See PMID: 10586494, human interemidate (from C15 ->C50) not explicitly determined yet, however it is known to occur since this pathway is essential in Q10 synthesis. For human metabolism: may be associated w/ GeneID: 23590 TPRT - recheck lit in future IT and NJ

4. carboxylic acid dissociation, EC 4.2.1.1
   H2O + CO2 ⇌ H+ + Bicarbonate  (cytosol)
   Genes: (CA3) or (CA12) or (CA13) or (CA4) or (CA7) or (CA14) or (CA7) or (CA12) or (CA1) or (CA9) or (CA2) or (CA6) or ()
   Evidence: PMID 11101628, 11172051, 11676494, 14600151, 7574487

5. carboxylic acid dissociation, EC 4.2.1.1
   H2O + CO2 → H+ + Bicarbonate  (mitochondrion)
   Genes: (CA5A) or (CA5B)
   Evidence: PMID 10677517 Closed in the default model.

6. inorganic triphosphatase, EC 3.6.1.25
   H2O + triphosphate(5-) → H+ + phosphate + Diphosphate  (cytosol)
   Evidence: PMID 14802382

7. inorganic triphosphatase, mitochondrial, EC 3.6.1.1
   H2O + triphosphate(5-) → H+ + phosphate + Diphosphate  (mitochondrion)

8. inorganic diphosphatase, endoplasmic reticulum, EC 3.6.1.1
   H2O + Diphosphate → H+ + 2 phosphate  (endoplasmic reticulum)
   Genes: (G6PC1) or (G6PC3) or (G6PC2)

9. inorganic diphosphatase, nuclear, EC 3.6.1.1
   H2O + Diphosphate → H+ + 2 phosphate  (nucleus)

10. Peroxidase (multiple substrates), EC 1.11.1.7
   Hydrogen peroxide + methanol → 2 H2O + formaldehyde  (cytosol)
   Genes: (EPX) or (PRDX6)
   Evidence: PMID 10464338
   Note: RS/TV (6/3/05) Peroxidases can act on a variety of substrates which are oxidized, not just methanol.

11. Peroxidase (multiple substrates), EC 1.11.1.7
   Hydrogen peroxide + methanol → 2 H2O + formaldehyde  (lysosome)
   Genes: MPO
   Evidence: PMID 10777476, 14972011
   Note: RS/TV (6/3/05) Peroxidases can act on a variety of substrates which are oxidized, not just methanol.

12. Thioredoxin (ubiquinone 10) reductase (NADPH), EC 1.8.1.9
   H+ + NADPH + ubiquinone-10 → NADP+ + Ubiquinol-10  (cytosol)
   Genes: (TXNRD1) or (TXNRD1) or (TXNRD1) or (TXNRD1)
   Evidence: PMID 12435734, 8577704, 8999974
   Note: Xia et al, 2003, JBC, 2141-2146

13. Thioredoxin (ubiquinone 10) reductase (NADH), EC 1.8.1.9
   H+ + NADH + ubiquinone-10 → NAD+ + Ubiquinol-10  (cytosol)
   Genes: (TXNRD1) or (TXNRD1) or (TXNRD1) or (TXNRD1)
   Evidence: PMID 12435734, 8577704, 8999974
   Note: Xia et al, 2003, JBC, 2141-2146

14. Fe(II):oxygen oxidoreductase Porphyrin and chlorophyll metabolism EC:1.16.3.1
   4 H+ + 4 Fe2+ + O2 ⇌ 2 H2O + 4 Fe3+  (extracellular space)
   Genes: CP or ((FTL and FTH1) and CP) or (FTMT)
   Evidence: PMID 16405854, 2154449, 9162052, 9722559

15. Virtual reaction/potential definition
   H+ [mitochondrion] → H+ [cytosol] + Proton-gradient [mitochondrion]
   Evidence: PMID 17466261 Closed in the default model.

16. Virtual reaction/potential definition
   H+ [cytosol] → H+ [extracellular space] + Proton-gradient [cytosol]
   Evidence: PMID 17466261 Closed in the default model.

17. RE0383, EC 1.1.1.2
   NADP+ + L-gulonate ⇌ H+ + NADPH + D-glucuronate  (cytosol)
   Genes: AKR1A1
   Evidence: PMID 1748675

18. RE2541, EC 3.2.1.31
   H2O + gama-CEHC-glucuronide ⇌ H+ + D-glucuronate + gama-carboxyethyl-hydroxychroman  (cytosol)
   Genes: KL
   Evidence: PMID 10191290

19. RE2405, EC 2.4.1.17
   UDP-D-glucuronate + gama-carboxyethyl-hydroxychroman → UDP + gama-CEHC-glucuronide  (cytosol)
   Genes: UGT1A1
   Evidence: PMID 10191290

20. RE3381, EC 3.2.1.31
   H2O + alpha-CEHC-glucuronide ⇌ H+ + D-glucuronate + 3'-carboxy-alpha-chromanol  (cytosol)
   Genes: KL
   Evidence: PMID 10191290, 10690708, 11087858, 11818531

21. RE2404, EC 2.4.1.17
   UDP-D-glucuronate + 3'-carboxy-alpha-chromanol → UDP + alpha-CEHC-glucuronide  (cytosol)
   Genes: UGT1A1
   Evidence: PMID 10191290

22. RE0702, EC 1.8.1.4
   Hydrogen peroxide + H+ + thiocyanate ⇌ H2O + hypothiocyanite  (cytosol)
   Genes: (TPO) or (PRDX6)
   Evidence: PMID 11013238, 9665099

23. RE0702, EC 1.8.1.4
   H+ + Hydrogen peroxide + thiocyanate ⇌ H2O + hypothiocyanite  (extracellular space)
   Genes: LPO
   Evidence: PMID 11013238, 9665099

24. RE0702, EC 1.8.1.4
   H+ + Hydrogen peroxide + thiocyanate ⇌ H2O + hypothiocyanite  (lysosome)
   Genes: (MPO) or (PRDX6)
   Evidence: PMID 11013238, 9665099

25. RE0702, EC 1.8.1.4
   H+ + Hydrogen peroxide + thiocyanate ⇌ H2O + hypothiocyanite  (nucleus)
   Genes: MPO
   Evidence: PMID 11013238, 9665099

26. RE0936
   H2O + beta-casomorphin ⇌ L-isoleucine + beta-casomorphin (1-6)  (cytosol)
   Genes: ACE2
   Evidence: PMID 10969042, 11815627

27. RE0937
   H2O + neocasomorphin ⇌ L-isoleucine + neocasomorphin (1-5)  (cytosol)
   Genes: ACE2
   Evidence: PMID 10969042, 11815627

28. RE0936
   H2O + beta-casomorphin ⇌ L-isoleucine + beta-casomorphin (1-6)  (extracellular space)
   Genes: ACE2
   Evidence: PMID 10969042, 11815627

29. RE0937
   H2O + neocasomorphin ⇌ L-isoleucine + neocasomorphin (1-5)  (extracellular space)
   Genes: ACE2
   Evidence: PMID 10969042, 11815627

30. RE0938
   H2O + apelin-13 ⇌ L-phenylalanine + apelin (1-12)  (cytosol)
   Genes: ACE2
   Evidence: PMID 10969042, 11384769, 11815627

31. RE2269, EC 3.4.21.39
   2 H2O + kinetensin ⇌ L-leucine + L-phenylalanine + kinetensin 1-7  (cytosol)
   Evidence: PMID 1800960

32. RE2270, EC 3.4.17.1
   H2O + kinetensin ⇌ L-leucine + kinetensin 1-8  (cytosol)
   Evidence: PMID 1800960

33. RE2273, EC 3.4.17.1
   H2O + neuromedin N ⇌ L-leucine + neuromedin N (1-4)  (cytosol)
   Evidence: PMID 1309362

34. RE0938
   H2O + apelin-13 ⇌ L-phenylalanine + apelin (1-12)  (extracellular space)
   Genes: ACE2
   Evidence: PMID 10969042, 11384769, 11815627

35. RE2269, EC 3.4.21.39
   2 H2O + kinetensin ⇌ L-leucine + L-phenylalanine + kinetensin 1-7  (extracellular space)
   Genes: CMA1
   Evidence: PMID 1800960

36. RE2270, EC 3.4.17.1
   H2O + kinetensin ⇌ L-leucine + kinetensin 1-8  (extracellular space)
   Genes: (CPA1) or (CPA2) or (CPA6) or (CPA5)
   Evidence: PMID 1800960

37. RE2273, EC 3.4.17.1
   H2O + neuromedin N ⇌ L-leucine + neuromedin N (1-4)  (extracellular space)
   Genes: (CPA1) or (CPA2) or (CPA6) or (CPA5)
   Evidence: PMID 1309362

38. RE2304, EC 3.4.21.59
   2 H2O + kinetensin ⇌ L-leucine + kinetensin 1-3 + kinetensin 4-8  (extracellular space)
   Genes: (TPSAB1) or (TPSB2) or (TPSD1)
   Evidence: PMID 1800960

39. RE1050, EC 1.11.1.7
   3 Hydrogen peroxide + 2 cyanosulfurous acid anion → 2 H2O + 2 H+ + 2 Sulfite + 2 Cyanate  (cytosol)
   Genes: (TPO) or (PRDX6)
   Evidence: PMID 11013238 Closed in the default model.

40. RE1050, EC 1.11.1.7
   3 Hydrogen peroxide + 2 cyanosulfurous acid anion → 2 H+ + 2 H2O + 2 Sulfite + 2 Cyanate  (extracellular space)
   Genes: LPO
   Evidence: PMID 11013238 Closed in the default model.

41. RE1050, EC 1.11.1.7
   3 Hydrogen peroxide + 2 cyanosulfurous acid anion → 2 H2O + 2 H+ + 2 Cyanate + 2 Sulfite  (lysosome)
   Genes: (MPO) or (PRDX6)
   Evidence: PMID 11013238 Closed in the default model.

42. RE1050, EC 1.11.1.7
   3 Hydrogen peroxide + 2 cyanosulfurous acid anion → 2 H2O + 2 H+ + 2 Cyanate + 2 Sulfite  (nucleus)
   Genes: MPO
   Evidence: PMID 11013238 Closed in the default model.

43. RE1062, EC 3.4.24.16
   H2O + Neurotensin ⇌ neurotensin 1-10 + neurotensin 11-13  (cytosol)
   Evidence: PMID 11284698, 8869556, 9257187

44. RE1062, EC 3.4.24.16
   H2O + Neurotensin ⇌ neurotensin 1-10 + neurotensin 11-13  (mitochondrion)
   Genes: NLN
   Evidence: PMID 11284698, 8869556, 9257187

45. RE1063, EC 3.4.24.15
   H2O + dynorphin A 1-8 ⇌ dynorphin A (1-5) + dynorphin A (6-8)  (cytosol)
   Evidence: PMID 11284698, 8373360

46. RE1064, EC 3.4.24.15
   2 H2O + dynorphin B ⇌ dynorphin A (1-5) + dynorphin B (10-13) + dynorphin B (6-9)  (cytosol)
   Evidence: PMID 11284698, 8373360

47. RE1317, EC 1.1.1.14
   NAD+ + L-Iditol ⇌ H+ + NADH + L-Sorbose  (cytosol)
   Evidence: PMID 6870831

48. RE1691, EC 2.8.1.1
   hydrogen cyanide + thiosulfate(2-) ⇌ H+ + Sulfite + thiocyanate  (mitochondrion)
   Genes: TST
   Evidence: PMID 1953758, 9070219

49. RE0702, EC 1.8.1.4
   H+ + Hydrogen peroxide + thiocyanate ⇌ H2O + hypothiocyanite  (mitochondrion)
   Genes: (BCKDHA) or (BCKDHB) or (DLD)
   Evidence: PMID 11013238, 9665099

50. RE1860, EC 3.1.4.37
   H2O + 2',3'-cyclic UMP(1-) ⇌ H+ + 3'-UMP(2-)  (cytosol)
   Evidence: PMID 12225906
   Note: IT - fixed proton

51. RE1860, EC 3.1.4.37
   H2O + 2',3'-cyclic UMP(1-) ⇌ H+ + 3'-UMP(2-)  (extracellular space)
   Genes: CNP
   Evidence: PMID 12225906

52. RE2127, EC 2.1.1.6
   S-Adenosyl-L-methionine + N-benzoylglycinate → H+ + S-Adenosyl-L-homocysteine + o-methylhippurate  (cytosol)
   Evidence: PMID 4436409

53. RE2154, EC 1.1.1.50
   H+ + NADH + 5alpha-Pregnane-3,20-dione ⇌ NAD+ + allopregnanolone  (cytosol)
   Evidence: PMID 12416991

54. RE2155, EC 1.14.99.10
   O2 + H+ + NADH + allopregnanolone → H2O + NAD+ + 21-hydroxyallopregnanolone  (cytosol)
   Evidence: PMID 12376740

55. RE2155, EC 1.14.99.10
   O2 + H+ + NADH + allopregnanolone → H2O + NAD+ + 21-hydroxyallopregnanolone  (endoplasmic reticulum)
   Genes: CYP21A2
   Evidence: PMID 12376740

56. RE2221
   O2 + H+ + NADH + 8-dehydrocholesterol → H2O + NAD+ + 27alpha-hydroxy-8-dehydrocholesterol  (cytosol)
   Evidence: PMID 11254748, 12581873

57. RE2221
   H+ + O2 + NADH + 8-dehydrocholesterol → H2O + NAD+ + 27alpha-hydroxy-8-dehydrocholesterol  (mitochondrion)
   Genes: CYP27A1
   Evidence: PMID 11254748, 12581873

58. RE2265, EC 3.4.21.35
   2 H2O + somatostatin → L-alanine + Glycine + Somatostatin fragment 3-14  (cytosol)
   Evidence: PMID 9355730 Closed in the default model.

59. RE2272, EC 3.4.14.9
   H2O + neuromedin B ⇌ neuromedin B (1-3) + neuromedin B (4-10)  (cytosol)
   Evidence: PMID 12038963

60. RE2272, EC 3.4.14.9
   H2O + neuromedin B ⇌ neuromedin B (1-3) + neuromedin B (4-10)  (lysosome)
   Genes: TPP1
   Evidence: PMID 12038963

61. RE2306, EC 3.4.19.6
   H2O + Thyrotropin releasing hormone ⇌ 5-oxoprolinate + histidyl-prolinamide  (cytosol)
   Genes: TRHDE
   Evidence: PMID 10491199

62. RE2404, EC 2.4.1.17
   UDP-D-glucuronate + 3'-carboxy-alpha-chromanol → UDP + alpha-CEHC-glucuronide  (endoplasmic reticulum)
   Genes: (UGT1A9) or (UGT2B11) or (UGT2B17) or (UGT2B4) or (UGT2B7) or (UGT1A6) or (UGT1A4) or (UGT1A3) or (UGT1A5) or (UGT2B10) or (UGT2B15) or (UGT2B28) or (UGT1A7) or (UGT1A10) or (UGT1A1)
   Evidence: PMID 10191290

63. RE2405, EC 2.4.1.17
   UDP-D-glucuronate + gama-carboxyethyl-hydroxychroman → UDP + gama-CEHC-glucuronide  (endoplasmic reticulum)
   Genes: (UGT1A9) or (UGT2B11) or (UGT2B17) or (UGT2B4) or (UGT2B7) or (UGT1A6) or (UGT1A4) or (UGT1A3) or (UGT1A5) or (UGT2B10) or (UGT2B15) or (UGT2B28) or (UGT1A7) or (UGT1A10) or (UGT1A1)
   Evidence: PMID 10191290

64. RE2444
   H2O + 5-HT-moduline ⇌ L-leucyl-L-serine + L-alanyl-L-leucine  (cytosol)
   Evidence: PMID 10440096

65. RE2445, EC 3.4.15.1
   H2O + N-acetyl-seryl-aspartyl-lysyl-proline ⇌ N-acetyl-seryl-aspartate + lysyl-proline  (cytosol)
   Genes: (ACE) or (ACE2)
   Evidence: PMID 11244003

66. RE2445, EC 3.4.15.1
   H2O + N-acetyl-seryl-aspartyl-lysyl-proline ⇌ N-acetyl-seryl-aspartate + lysyl-proline  (extracellular space)
   Genes: (ACE) or (ACE2)
   Evidence: PMID 11244003

67. RE2474, EC 1.14.13.67
   O2 + H+ + NADPH + Diazepam → H2O + NADP+ + formaldehyde + Nordazepam  (cytosol)
   Evidence: PMID 9586962

68. RE2474, EC 1.14.13.67
   O2 + H+ + NADPH + Diazepam → H2O + NADP+ + formaldehyde + Nordazepam  (endoplasmic reticulum)
   Genes: CYP3A4
   Evidence: PMID 9586962

69. RE2513, EC 1.11.1.7
   Hydrogen peroxide + H+ + Chloride ⇌ H2O + hypochlorous acid  (cytosol)
   Genes: (TPO) or (PRDX6)
   Evidence: PMID 10753880

70. RE2514, EC 1.11.1.7
   H+ + Nitrite + hypochlorous acid ⇌ H2O + nitryl chloride  (cytosol)
   Genes: (TPO) or (PRDX6)
   Evidence: PMID 9450756

71. RE2513, EC 1.11.1.7
   H+ + Chloride + Hydrogen peroxide ⇌ H2O + hypochlorous acid  (extracellular space)
   Genes: LPO
   Evidence: PMID 10753880

72. RE2514, EC 1.11.1.7
   H+ + Nitrite + hypochlorous acid ⇌ H2O + nitryl chloride  (extracellular space)
   Genes: LPO
   Evidence: PMID 9450756

73. RE2513, EC 1.11.1.7
   H+ + Hydrogen peroxide + Chloride ⇌ H2O + hypochlorous acid  (lysosome)
   Genes: (MPO) or (PRDX6)
   Evidence: PMID 10753880

74. RE2514, EC 1.11.1.7
   H+ + hypochlorous acid + Nitrite ⇌ H2O + nitryl chloride  (lysosome)
   Genes: (MPO) or (PRDX6)
   Evidence: PMID 9450756

75. RE2513, EC 1.11.1.7
   H+ + Hydrogen peroxide + Chloride ⇌ H2O + hypochlorous acid  (nucleus)
   Genes: MPO
   Evidence: PMID 10753880

76. RE2514, EC 1.11.1.7
   H+ + hypochlorous acid + Nitrite ⇌ H2O + nitryl chloride  (nucleus)
   Genes: MPO
   Evidence: PMID 9450756

77. RE2526, EC 1.6.5.5
   H+ + NADPH + dopaminochrome ⇌ NADP+ + leukoaminochrome  (cytosol)
   Evidence: PMID 9164836

78. RE2541, EC 3.2.1.31
   H2O + gama-CEHC-glucuronide ⇌ H+ + D-glucuronate + gama-carboxyethyl-hydroxychroman  (extracellular space)
   Genes: KL
   Evidence: PMID 10191290

79. RE3381, EC 3.2.1.31
   H2O + alpha-CEHC-glucuronide ⇌ H+ + D-glucuronate + 3'-carboxy-alpha-chromanol  (extracellular space)
   Genes: KL
   Evidence: PMID 10191290, 10690708, 11087858, 11818531

80. RE2541, EC 3.2.1.31
   H2O + gama-CEHC-glucuronide ⇌ H+ + D-glucuronate + gama-carboxyethyl-hydroxychroman  (lysosome)
   Genes: GUSB
   Evidence: PMID 10191290

81. RE3381, EC 3.2.1.31
   H2O + alpha-CEHC-glucuronide ⇌ H+ + D-glucuronate + 3'-carboxy-alpha-chromanol  (lysosome)
   Genes: GUSB
   Evidence: PMID 10191290, 10690708, 11087858, 11818531

82. RE2622, EC 2.4.1.17
   UDP-D-glucuronate + 2-hydroxyamino-3,8-dimethylimidazo[4,5-f]quinoxaline → H+ + UDP + 2-hydroxyamino-MeIQx-N2-(beta-1-glucosiduronyl)-2-hydroxyamino-3,8-dimethylimidazo[4,5-f]quinoxaline  (cytosol)
   Genes: UGT1A1
   Evidence: PMID 10537291

83. RE2622, EC 2.4.1.17
   UDP-D-glucuronate + 2-hydroxyamino-3,8-dimethylimidazo[4,5-f]quinoxaline → H+ + UDP + 2-hydroxyamino-MeIQx-N2-(beta-1-glucosiduronyl)-2-hydroxyamino-3,8-dimethylimidazo[4,5-f]quinoxaline  (endoplasmic reticulum)
   Genes: (UGT1A9) or (UGT2B11) or (UGT2B17) or (UGT2B4) or (UGT2B7) or (UGT1A6) or (UGT1A4) or (UGT1A3) or (UGT1A5) or (UGT2B10) or (UGT2B15) or (UGT2B28) or (UGT1A7) or (UGT1A10) or (UGT1A1)
   Evidence: PMID 10537291

84. RE3515
   H+ + 3-(methylthio)propionate ⇌ Methanethiol + acrylate  (cytosol)
   Evidence: PMID 479166

85. RE2026
   5-(S-L-cysteinyl)-dopaquinone ⇌ H2O + H+ + 1,4-benzothiazine-o-quinonimine  (cytosol)
   Evidence: PMID 10490271, 10806337

86. RE2027
   5-S-cysteinyldopa + 1,4-benzothiazine-o-quinonimine ⇌ 5-(S-L-cysteinyl)-dopaquinone + 3,4-dihydro-1,4-benzothiazine-3-carboxylate  (cytosol)
   Evidence: PMID 10490271, 10806337

87. RE2028
   3,4-dihydro-1,4-benzothiazine-3-carboxylate → 2 H+ + CO2 + benzothiazine  (cytosol)
   Evidence: PMID 10490271, 10806337 Closed in the default model.

88. RE2029
   H2O + benzothiazine → 3,5-dihydroxy-3,4-dihydro-1,4-benzothiazine  (cytosol)
   Evidence: PMID 10490271, 10806337 Closed in the default model.

Genes: ADH1A, ADH7, ADH6, ADH1B, ADH1C, ADH5, ADH4, ADHFE1, PTGR3, CAT, CA3, CA12, CA13, CA4, CA7, CA14, CA1, CA9, CA2, CA6, CA5A, CA5B, G6PC1, G6PC3, G6PC2, EPX, PRDX6, MPO, TXNRD1, CP, FTL, FTH1, FTMT, AKR1A1, TPO, LPO, BCKDHA, BCKDHB, DLD, ACE2, NLN, TST, CNP, CYP21A2, CYP27A1, CMA1, CPA1, CPA2, CPA6, CPA5, TPP1, TPSAB1, TPSB2, TPSD1, TRHDE, UGT1A1, UGT1A9, UGT2B11, UGT2B17, UGT2B4, UGT2B7, UGT1A6, UGT1A4, UGT1A3, UGT1A5, UGT2B10, UGT2B15, UGT2B28, UGT1A7, UGT1A10, ACE, CYP3A4, KL, GUSB

Subsystem: Miscellaneous